One subsystem of lane122s000519_bin.3.s (franciscozorrilla/soil_auxo), a genome-scale metabolic model of an organism or community that the file does not name: 4 reactions and 2 genes.
The model file names no subsystems; reactions are grouped by the subsystem or pathway that their identifiers have in BiGG, VMH, KEGG or MetaCyc, so a group may be only a fragment of its pathway.

reaction | equation | compartment | EC | gene rule | PMID
Dehydroglycine Hydratase | Dehydroglycine + H2O + H+ => Glyoxylate + Ammonium | cytosol | - | none (spontaneous) | -
Glyoxalate carboligase | 2 Glyoxylate + H+ => 2-Hydroxy-3-oxopropanoate + CO2 | cytosol | 4.1.1.47 | NODE_8_length_245290_cov_68_126914_203 | -
Glycolate dehydrogenase (NAD) | Glyoxylate + H+ + NADH => Glycolate + NAD+ | cytosol | 1.1.1.26, 1.1.1.29, 1.1.1.79 | NODE_2_length_1032879_cov_58_746783_880 | -
Glycolate dehydrogenase (NADP) | Glyoxylate + H+ + NADPH => Glycolate + NADP+ | cytosol | 1.1.1.79 | NODE_2_length_1032879_cov_58_746783_880 | -

Subsystem: Glyoxylate Metabolism